A KEGG organism pathway
Organism: Phanerochaete carnosa (Eukaryotes > Fungi > Basidiomycetes > Agaricomycetes) (part 1 of 9)
Projected from a reference pathway through KEGG orthologs, so not all of it need apply to this organism.

## Reaction sequence 1 (genes listed for only part of it)
Step 1: Acetyl-[acyl-carrier protein] + Malonyl-[acyl-carrier protein] <=> Acetoacetyl-[acp]. Acetyl-[acyl-carrier protein] + Malonyl-[acyl-carrier protein] <=> Acetoacetyl-[acp] + CO2 + Acyl-carrier protein (R04355, EC 2.3.1.86). Catalysed by fatty acid synthase subunit alpha, fungi type: PHACADRAFT_206686.
Step 2: Acetoacetyl-[acp] <=> (3R)-3-Hydroxybutanoyl-[acyl-carrier protein]. (3R)-3-Hydroxybutanoyl-[acyl-carrier protein] + NADP+ <=> Acetoacetyl-[acp] + NADPH + H+ (R04533, EC 1.1.1.100, 2.3.1.86). Catalysed by 3-oxoacyl-[acyl-carrier protein] reductase: PHACADRAFT_128102, PHACADRAFT_160861, PHACADRAFT_179565, PHACADRAFT_208601, PHACADRAFT_209654, PHACADRAFT_246704, PHACADRAFT_262116, PHACADRAFT_95787; fatty acid synthase subunit alpha, fungi type: PHACADRAFT_206686.
Step 3: (3R)-3-Hydroxybutanoyl-[acyl-carrier protein] <=> But-2-enoyl-[acyl-carrier protein]. Reaction R04428. No gene is listed for this step.
Step 4: But-2-enoyl-[acyl-carrier protein] <=> Butyryl-[acp]. Butyryl-[acp] + NADP+ <=> But-2-enoyl-[acyl-carrier protein] + NADPH + H+ (R04430, EC 1.3.1.-). Catalysed by mitochondrial enoyl-[acyl-carrier protein] reductase / trans-2-enoyl-CoA reductase: PHACADRAFT_263603.
Step 5: Butyryl-[acp] + Malonyl-[acyl-carrier protein] <=> 3-Oxohexanoyl-[acp]. Butyryl-[acp] + Malonyl-[acyl-carrier protein] <=> 3-Oxohexanoyl-[acp] + CO2 + Acyl-carrier protein (R04952, EC 2.3.1.86). Catalysed by fatty acid synthase subunit alpha, fungi type: PHACADRAFT_206686.
Step 6: 3-Oxohexanoyl-[acp] <=> (3R)-3-Hydroxyhexanoyl-[acyl-carrier protein]. (3R)-3-Hydroxyhexanoyl-[acyl-carrier protein] + NADP+ <=> 3-Oxohexanoyl-[acp] + NADPH + H+ (R04953, EC 1.1.1.100, 2.3.1.86). Catalysed by 3-oxoacyl-[acyl-carrier protein] reductase: PHACADRAFT_128102, PHACADRAFT_160861, PHACADRAFT_179565, PHACADRAFT_208601, PHACADRAFT_209654, PHACADRAFT_246704, PHACADRAFT_262116, PHACADRAFT_95787; fatty acid synthase subunit alpha, fungi type: PHACADRAFT_206686.
Step 7: (3R)-3-Hydroxyhexanoyl-[acyl-carrier protein] <=> trans-Hex-2-enoyl-[acp]. Reaction R04954. No gene is listed for this step.
Step 8: trans-Hex-2-enoyl-[acp] <=> Hexanoyl-[acp]. Hexanoyl-[acp] + NADP+ <=> trans-Hex-2-enoyl-[acp] + NADPH + H+ (R04956, EC 1.3.1.-). Catalysed by mitochondrial enoyl-[acyl-carrier protein] reductase / trans-2-enoyl-CoA reductase: PHACADRAFT_263603.
Step 9: Hexanoyl-[acp] + Malonyl-[acyl-carrier protein] <=> 3-Oxooctanoyl-[acp]. Hexanoyl-[acp] + Malonyl-[acyl-carrier protein] <=> 3-Oxooctanoyl-[acp] + CO2 + Acyl-carrier protein (R04957, EC 2.3.1.86). Catalysed by fatty acid synthase subunit alpha, fungi type: PHACADRAFT_206686.
Step 10: 3-Oxooctanoyl-[acp] <=> (3R)-3-Hydroxyoctanoyl-[acyl-carrier protein]. (3R)-3-Hydroxyoctanoyl-[acyl-carrier protein] + NADP+ <=> 3-Oxooctanoyl-[acp] + NADPH + H+ (R04536, EC 1.1.1.100, 2.3.1.86). Catalysed by 3-oxoacyl-[acyl-carrier protein] reductase: PHACADRAFT_128102, PHACADRAFT_160861, PHACADRAFT_179565, PHACADRAFT_208601, PHACADRAFT_209654, PHACADRAFT_246704, PHACADRAFT_262116, PHACADRAFT_95787; fatty acid synthase subunit alpha, fungi type: PHACADRAFT_206686.
Step 11: (3R)-3-Hydroxyoctanoyl-[acyl-carrier protein] <=> trans-Oct-2-enoyl-[acp]. Reaction R04537. No gene is listed for this step.
Step 12: trans-Oct-2-enoyl-[acp] <=> Octanoyl-[acp]. Octanoyl-[acp] + NADP+ <=> trans-Oct-2-enoyl-[acp] + NADPH + H+ (R04959, EC 1.3.1.-). Catalysed by mitochondrial enoyl-[acyl-carrier protein] reductase / trans-2-enoyl-CoA reductase: PHACADRAFT_263603.
Step 13: Octanoyl-[acp] + Malonyl-[acyl-carrier protein] <=> 3-Oxodecanoyl-[acp]. Octanoyl-[acp] + Malonyl-[acyl-carrier protein] <=> 3-Oxodecanoyl-[acp] + CO2 + Acyl-carrier protein (R04960, EC 2.3.1.86). Catalysed by fatty acid synthase subunit alpha, fungi type: PHACADRAFT_206686.
Step 14: 3-Oxodecanoyl-[acp] <=> (3R)-3-Hydroxydecanoyl-[acyl-carrier protein]. (3R)-3-Hydroxydecanoyl-[acyl-carrier protein] + NADP+ <=> 3-Oxodecanoyl-[acp] + NADPH (R04534, EC 1.1.1.100, 2.3.1.86). Catalysed by 3-oxoacyl-[acyl-carrier protein] reductase: PHACADRAFT_128102, PHACADRAFT_160861, PHACADRAFT_179565, PHACADRAFT_208601, PHACADRAFT_209654, PHACADRAFT_246704, PHACADRAFT_262116, PHACADRAFT_95787; fatty acid synthase subunit alpha, fungi type: PHACADRAFT_206686.
Step 15: (3R)-3-Hydroxydecanoyl-[acyl-carrier protein] <=> trans-Dec-2-enoyl-[acp]. Reaction R04535. No gene is listed for this step.
Step 16: trans-Dec-2-enoyl-[acp] <=> Decanoyl-[acp]. Decanoyl-[acp] + NADP+ <=> trans-Dec-2-enoyl-[acp] + NADPH + H+ (R04962, EC 1.3.1.-). Catalysed by mitochondrial enoyl-[acyl-carrier protein] reductase / trans-2-enoyl-CoA reductase: PHACADRAFT_263603.
Step 17: Decanoyl-[acp] + Malonyl-[acyl-carrier protein] <=> 3-Oxododecanoyl-[acp]. Decanoyl-[acp] + Malonyl-[acyl-carrier protein] <=> 3-Oxododecanoyl-[acp] + CO2 + Acyl-carrier protein (R04963, EC 2.3.1.86). Catalysed by fatty acid synthase subunit alpha, fungi type: PHACADRAFT_206686.
Step 18: 3-Oxododecanoyl-[acp] <=> (3R)-3-Hydroxydodecanoyl-[acyl-carrier protein]. (3R)-3-Hydroxydodecanoyl-[acyl-carrier protein] + NADP+ <=> 3-Oxododecanoyl-[acp] + NADPH + H+ (R04964, EC 1.1.1.100, 2.3.1.86). Catalysed by 3-oxoacyl-[acyl-carrier protein] reductase: PHACADRAFT_128102, PHACADRAFT_160861, PHACADRAFT_179565, PHACADRAFT_208601, PHACADRAFT_209654, PHACADRAFT_246704, PHACADRAFT_262116, PHACADRAFT_95787; fatty acid synthase subunit alpha, fungi type: PHACADRAFT_206686.
Step 19: (3R)-3-Hydroxydodecanoyl-[acyl-carrier protein] <=> trans-Dodec-2-enoyl-[acp]. Reaction R04965. No gene is listed for this step.
Step 20: trans-Dodec-2-enoyl-[acp] <=> Dodecanoyl-[acyl-carrier protein]. Dodecanoyl-[acyl-carrier protein] + NADP+ <=> trans-Dodec-2-enoyl-[acp] + NADPH + H+ (R04725, EC 1.3.1.-). Catalysed by mitochondrial enoyl-[acyl-carrier protein] reductase / trans-2-enoyl-CoA reductase: PHACADRAFT_263603.
Step 21: Dodecanoyl-[acyl-carrier protein] + Malonyl-[acyl-carrier protein] <=> 3-Oxotetradecanoyl-[acp]. Dodecanoyl-[acyl-carrier protein] + Malonyl-[acyl-carrier protein] <=> 3-Oxotetradecanoyl-[acp] + CO2 + Acyl-carrier protein (R04726, EC 2.3.1.86). Catalysed by fatty acid synthase subunit alpha, fungi type: PHACADRAFT_206686.
Step 22: 3-Oxotetradecanoyl-[acp] <=> (3R)-3-Hydroxytetradecanoyl-[acyl-carrier protein]. (3R)-3-Hydroxytetradecanoyl-[acyl-carrier protein] + NADP+ <=> 3-Oxotetradecanoyl-[acp] + NADPH + H+ (R04566, EC 1.1.1.100, 2.3.1.86). Catalysed by 3-oxoacyl-[acyl-carrier protein] reductase: PHACADRAFT_128102, PHACADRAFT_160861, PHACADRAFT_179565, PHACADRAFT_208601, PHACADRAFT_209654, PHACADRAFT_246704, PHACADRAFT_262116, PHACADRAFT_95787; fatty acid synthase subunit alpha, fungi type: PHACADRAFT_206686.
Step 23: (3R)-3-Hydroxytetradecanoyl-[acyl-carrier protein] <=> trans-Tetradec-2-enoyl-[acp]. Reaction R04568. No gene is listed for this step.
Step 24: trans-Tetradec-2-enoyl-[acp] <=> Tetradecanoyl-[acp]. Tetradecanoyl-[acp] + NADP+ <=> trans-Tetradec-2-enoyl-[acp] + NADPH + H+ (R04967, EC 1.3.1.-). Catalysed by mitochondrial enoyl-[acyl-carrier protein] reductase / trans-2-enoyl-CoA reductase: PHACADRAFT_263603.
Step 25: Tetradecanoyl-[acp] + Malonyl-[acyl-carrier protein] <=> 3-Oxohexadecanoyl-[acp]. Tetradecanoyl-[acp] + Malonyl-[acyl-carrier protein] <=> 3-Oxohexadecanoyl-[acp] + CO2 + Acyl-carrier protein (R04968, EC 2.3.1.86). Catalysed by fatty acid synthase subunit alpha, fungi type: PHACADRAFT_206686.
Step 26: 3-Oxohexadecanoyl-[acp] <=> (3R)-3-Hydroxypalmitoyl-[acyl-carrier protein]. (3R)-3-Hydroxypalmitoyl-[acyl-carrier protein] + NADP+ <=> 3-Oxohexadecanoyl-[acp] + NADPH + H+ (R04543, EC 1.1.1.100, 2.3.1.86). Catalysed by 3-oxoacyl-[acyl-carrier protein] reductase: PHACADRAFT_128102, PHACADRAFT_160861, PHACADRAFT_179565, PHACADRAFT_208601, PHACADRAFT_209654, PHACADRAFT_246704, PHACADRAFT_262116, PHACADRAFT_95787; fatty acid synthase subunit alpha, fungi type: PHACADRAFT_206686.
Step 27: (3R)-3-Hydroxypalmitoyl-[acyl-carrier protein] <=> trans-Hexadec-2-enoyl-[acp]. Reaction R04544. No gene is listed for this step.
Step 28: trans-Hexadec-2-enoyl-[acp] <=> Hexadecanoyl-[acp]. Hexadecanoyl-[acp] + NADP+ <=> trans-Hexadec-2-enoyl-[acp] + NADPH + H+ (R04970, EC 1.3.1.-). Catalysed by mitochondrial enoyl-[acyl-carrier protein] reductase / trans-2-enoyl-CoA reductase: PHACADRAFT_263603.

## Reaction sequence 2
Step 1: Dolichyl phosphate <=> N-Acetyl-D-glucosaminyldiphosphodolichol. UDP-N-acetyl-alpha-D-glucosamine + Dolichyl phosphate <=> UMP + N-Acetyl-D-glucosaminyldiphosphodolichol (R05969, EC 2.7.8.15). Catalysed by UDP-N-acetylglucosamine--dolichyl-phosphate N-acetylglucosaminephosphotransferase: PHACADRAFT_262350.
Step 2: N-Acetyl-D-glucosaminyldiphosphodolichol <=> N,N'-Chitobiosyldiphosphodolichol. UDP-N-acetyl-D-glucosamine + N-Acetyl-D-glucosaminyldiphosphodolichol <=> UDP + N,N'-Chitobiosyldiphosphodolichol (R05970, EC 2.4.1.141). Catalysed by beta-1,4-N-acetylglucosaminyltransferase: PHACADRAFT_256328; beta-1,4-N-acetylglucosaminyltransferase: PHACADRAFT_123422.
Step 3: N,N'-Chitobiosyldiphosphodolichol <=> (GlcNAc)2 (Man)1 (PP-Dol)1. GDP-D-mannose + N,N'-Chitobiosyldiphosphodolichol <=> GDP + G00003 (R05972, EC 2.4.1.142). Catalysed by beta-1,4-mannosyltransferase: PHACADRAFT_246222.
Step 4: (GlcNAc)2 (Man)1 (PP-Dol)1 <=> (GlcNAc)2 (Man)2 (PP-Dol)1. GDP-D-mannose + G00003 <=> GDP + G00004 (R05973, EC 2.4.1.132). Catalysed by alpha-1,3/alpha-1,6-mannosyltransferase: PHACADRAFT_122257.
Step 5: (GlcNAc)2 (Man)2 (PP-Dol)1 <=> (GlcNAc)2 (Man)3 (PP-Dol)1. GDP-D-mannose + G00004 <=> GDP + G00005 (R06238, EC 2.4.1.257). Catalysed by alpha-1,3/alpha-1,6-mannosyltransferase: PHACADRAFT_122257.
Step 6: (GlcNAc)2 (Man)3 (PP-Dol)1 <=> (GlcNAc)2 (Man)4 (PP-Dol)1. G00005 + GDP-D-mannose <=> G10526 + GDP (R06127, EC 2.4.1.131). Catalysed by alpha-1,2-mannosyltransferase: PHACADRAFT_154412, PHACADRAFT_214476.
Step 7: (GlcNAc)2 (Man)4 (PP-Dol)1 <=> (GlcNAc)2 (Man)5 (PP-Dol)1. G10526 + GDP-D-mannose <=> G00006 + GDP (R06128, EC 2.4.1.131). Catalysed by alpha-1,2-mannosyltransferase: PHACADRAFT_154412, PHACADRAFT_214476.
Step 8: (GlcNAc)2 (Man)5 (PP-Dol)1 <=> (GlcNAc)2 (Man)6 (PP-Dol)1. Dolichyl phosphate D-mannose + G00006 <=> Dolichyl phosphate + G10595 (R06258, EC 2.4.1.258). Catalysed by alpha-1,3-mannosyltransferase: PHACADRAFT_120945.
Step 9: (GlcNAc)2 (Man)6 (PP-Dol)1 <=> (GlcNAc)2 (Man)7 (PP-Dol)1. Dolichyl phosphate D-mannose + G10595 <=> Dolichyl phosphate + G10596 (R06259, EC 2.4.1.259). Catalysed by alpha-1,2-mannosyltransferase: PHACADRAFT_247945.
Step 10: (GlcNAc)2 (Man)7 (PP-Dol)1 <=> (GlcNAc)2 (Man)8 (PP-Dol)1. Dolichyl phosphate D-mannose + G10596 <=> Dolichyl phosphate + G10597 (R06260, EC 2.4.1.260). Catalysed by alpha-1,6-mannosyltransferase: PHACADRAFT_180449, PHACADRAFT_214615.
Step 11: (GlcNAc)2 (Man)8 (PP-Dol)1 <=> (GlcNAc)2 (Man)9 (PP-Dol)1. Dolichyl phosphate D-mannose + G10597 <=> Dolichyl phosphate + G00007 (R06261, EC 2.4.1.261). Catalysed by alpha-1,2-mannosyltransferase: PHACADRAFT_247945.
Step 12: From the substrate of step 1: Dolichyl phosphate <=> Dolichyl beta-D-glucosyl phosphate. UDP-glucose + Dolichyl phosphate <=> UDP + Dolichyl beta-D-glucosyl phosphate (R01005, EC 2.4.1.117). Catalysed by dolichyl-phosphate beta-glucosyltransferase: PHACADRAFT_264340.
Step 13: Dolichyl beta-D-glucosyl phosphate + (GlcNAc)2 (Man)9 (PP-Dol)1 <=> (Glc)1 (GlcNAc)2 (Man)9 (PP-Dol)1. Dolichyl D-glucosyl phosphate + G00007 <=> Dolichyl phosphate + G10598 (R06262, EC 2.4.1.267). Catalysed by alpha-1,3-glucosyltransferase: PHACADRAFT_264992.
Step 14: (Glc)1 (GlcNAc)2 (Man)9 (PP-Dol)1 <=> (Glc)2 (GlcNAc)2 (Man)9 (PP-Dol)1. Dolichyl D-glucosyl phosphate + G10598 <=> Dolichyl phosphate + G10599 (R06263, EC 2.4.1.265). Catalysed by alpha-1,3-glucosyltransferase: PHACADRAFT_114008.
Step 15: (Glc)2 (GlcNAc)2 (Man)9 (PP-Dol)1 <=> (Glc)3 (GlcNAc)2 (Man)9 (PP-Dol)1. Dolichyl D-glucosyl phosphate + G10599 <=> Dolichyl phosphate + G00008 (R06264, EC 2.4.1.256). Catalysed by alpha-1,2-glucosyltransferase: PHACADRAFT_84564.

## Reaction sequence 3
Step 1: Acetyl-CoA + Oxaloacetate <=> Citrate. Citrate + CoA <=> Acetyl-CoA + H2O + Oxaloacetate (R00351, EC 2.3.3.1). Catalysed by citrate synthase: PHACADRAFT_171629, PHACADRAFT_173702, PHACADRAFT_251834.
Step 2: Citrate <=> Isocitrate. Citrate <=> cis-Aconitate + H2O (R01325, EC 4.2.1.3). Catalysed by aconitate hydratase: PHACADRAFT_165434. Then: Isocitrate <=> cis-Aconitate + H2O (R01900, EC 4.2.1.3). Catalysed by aconitate hydratase: PHACADRAFT_165434. Alternatively: Citrate <=> Isocitrate (R01324, EC 4.2.1.3). Catalysed by aconitate hydratase: PHACADRAFT_165434.
Step 3: Isocitrate <=> 2-Oxoglutarate. Isocitrate + NADP+ <=> Oxalosuccinate + NADPH + H+ (R01899, EC 1.1.1.42). Catalysed by isocitrate dehydrogenase: PHACADRAFT_254949. Then: Oxalosuccinate <=> 2-Oxoglutarate + CO2 (R00268, EC 1.1.1.42). Catalysed by isocitrate dehydrogenase: PHACADRAFT_254949. Alternatively: Isocitrate + NADP+ <=> 2-Oxoglutarate + CO2 + NADPH + H+ (R00267, EC 1.1.1.42). Catalysed by isocitrate dehydrogenase: PHACADRAFT_254949. Alternatively: Isocitrate + NAD+ <=> 2-Oxoglutarate + CO2 + NADH + H+ (R00709, EC 1.1.1.41). Catalysed by isocitrate dehydrogenase (NAD+): PHACADRAFT_113604, PHACADRAFT_170477.
Step 4: 2-Oxoglutarate + Enzyme N6-(lipoyl)lysine => [Dihydrolipoyllysine-residue succinyltransferase] S-succinyldihydrolipoyllysine. 2-Oxoglutarate + Thiamin diphosphate <=> 3-Carboxy-1-hydroxypropyl-ThPP + CO2 (R00621, EC 1.2.4.2). Catalysed by 2-oxoglutarate dehydrogenase E1 component: PHACADRAFT_261764. Then: 3-Carboxy-1-hydroxypropyl-ThPP + Enzyme N6-(lipoyl)lysine <=> [Dihydrolipoyllysine-residue succinyltransferase] S-succinyldihydrolipoyllysine + Thiamin diphosphate (R03316, EC 1.2.4.2). Catalysed by 2-oxoglutarate dehydrogenase E1 component: PHACADRAFT_261764. Alternatively: 2-Oxoglutarate + Enzyme N6-(lipoyl)lysine <=> [Dihydrolipoyllysine-residue succinyltransferase] S-succinyldihydrolipoyllysine + CO2 (R01700, EC 1.2.4.2). Catalysed by 2-oxoglutarate dehydrogenase E1 component: PHACADRAFT_261764.
Step 5: [Dihydrolipoyllysine-residue succinyltransferase] S-succinyldihydrolipoyllysine => Succinyl-CoA + Enzyme N6-(dihydrolipoyl)lysine. Succinyl-CoA + Enzyme N6-(dihydrolipoyl)lysine <=> CoA + [Dihydrolipoyllysine-residue succinyltransferase] S-succinyldihydrolipoyllysine (R02570, EC 2.3.1.61). Catalysed by 2-oxoglutarate dehydrogenase E2 component (dihydrolipoamide succinyltransferase): PHACADRAFT_165777.
Step 6: Enzyme N6-(dihydrolipoyl)lysine <=> Enzyme N6-(lipoyl)lysine. Enzyme N6-(dihydrolipoyl)lysine + NAD+ <=> Enzyme N6-(lipoyl)lysine + NADH + H+ (R07618, EC 1.8.1.4). Catalysed by dihydrolipoyl dehydrogenase: PHACADRAFT_261612.
Step 7: Succinyl-CoA <=> Succinate. GTP + Succinate + CoA <=> GDP + Orthophosphate + Succinyl-CoA (R00432, EC 6.2.1.4). Catalysed by succinyl-CoA synthetase alpha subunit: PHACADRAFT_180382; succinyl-CoA synthetase beta subunit: PHACADRAFT_247047. Alternatively: ITP + Succinate + CoA <=> IDP + Orthophosphate + Succinyl-CoA (R00727, EC 6.2.1.4). Catalysed by succinyl-CoA synthetase alpha subunit: PHACADRAFT_180382; succinyl-CoA synthetase beta subunit: PHACADRAFT_247047.
Step 8: Succinate <=> Fumarate. Quinone + Succinate <=> Hydroquinone + Fumarate (R02164, EC 1.3.5.1). Catalysed by succinate dehydrogenase (ubiquinone) flavoprotein subunit: PHACADRAFT_256884; succinate dehydrogenase (ubiquinone) iron-sulfur subunit: PHACADRAFT_259610; succinate dehydrogenase (ubiquinone) cytochrome b560 subunit: PHACADRAFT_251770; succinate dehydrogenase (ubiquinone) membrane anchor subunit: PHACADRAFT_264548.
Step 9: Fumarate <=> (S)-Malate. (S)-Malate <=> Fumarate + H2O (R01082, EC 4.2.1.2). Catalysed by fumarate hydratase, class II: PHACADRAFT_247163.
Step 10: (S)-Malate <=> Oxaloacetate. (S)-Malate + NAD+ <=> Oxaloacetate + NADH + H+ (R00342, EC 1.1.1.37). Catalysed by malate dehydrogenase: PHACADRAFT_249153, PHACADRAFT_261305.

## Reaction sequence 4
Step 1: beta-D-Glucose 6-phosphate <=> D-Glucono-1,5-lactone 6-phosphate. beta-D-Glucose 6-phosphate + NADP+ <=> D-Glucono-1,5-lactone 6-phosphate + NADPH + H+ (R02736, EC 1.1.1.363, 1.1.1.49). Catalysed by glucose-6-phosphate 1-dehydrogenase: PHACADRAFT_249261. Alternatively: beta-D-Glucose 6-phosphate + NAD+ <=> D-Glucono-1,5-lactone 6-phosphate + NADH + H+ (R10907, EC 1.1.1.363). Catalysed by glucose-6-phosphate 1-dehydrogenase: PHACADRAFT_249261.
Step 2: D-Glucono-1,5-lactone 6-phosphate <=> 6-Phospho-D-gluconate. D-Glucono-1,5-lactone 6-phosphate + H2O <=> 6-Phospho-D-gluconate (R02035, EC 3.1.1.31). Catalysed by 6-phosphogluconolactonase: PHACADRAFT_247118.
Step 3: 6-Phospho-D-gluconate <=> D-Ribulose 5-phosphate. 6-Phospho-D-gluconate + NADP+ <=> D-Ribulose 5-phosphate + CO2 + NADPH + H+ (R01528, EC 1.1.1.44). Catalysed by 6-phosphogluconate dehydrogenase: PHACADRAFT_213838, PHACADRAFT_247125. Alternatively: 6-Phospho-D-gluconate + NAD+ <=> D-Ribulose 5-phosphate + CO2 + NADH + H+ (R10221, EC 1.1.1.343). Catalysed by 6-phosphogluconate dehydrogenase: PHACADRAFT_213838, PHACADRAFT_247125.
Step 4: D-Ribulose 5-phosphate <=> D-Xylulose 5-phosphate (R01529, EC 5.1.3.1). Catalysed by ribulose-phosphate 3-epimerase: PHACADRAFT_247708.
Step 5: From the product of step 3: D-Ribulose 5-phosphate <=> D-Ribose 5-phosphate. D-Ribose 5-phosphate <=> D-Ribulose 5-phosphate (R01056, EC 5.3.1.6). Catalysed by ribose 5-phosphate isomerase A: PHACADRAFT_259174.
Step 6: D-Ribose 5-phosphate + D-Xylulose 5-phosphate <=> Sedoheptulose 7-phosphate + D-Glyceraldehyde 3-phosphate. Sedoheptulose 7-phosphate + D-Glyceraldehyde 3-phosphate <=> D-Ribose 5-phosphate + D-Xylulose 5-phosphate (R01641, EC 2.2.1.1). Catalysed by transketolase: PHACADRAFT_209241.
Step 7: Sedoheptulose 7-phosphate + D-Glyceraldehyde 3-phosphate <=> D-Erythrose 4-phosphate + D-Fructose 6-phosphate (R08575, EC 2.2.1.2). Catalysed by transaldolase: PHACADRAFT_259510.
Step 8: D-Erythrose 4-phosphate + D-Xylulose 5-phosphate <=> D-Fructose 6-phosphate + D-Glyceraldehyde 3-phosphate. D-Fructose 6-phosphate + D-Glyceraldehyde 3-phosphate <=> D-Erythrose 4-phosphate + D-Xylulose 5-phosphate (R01067, EC 2.2.1.1). Catalysed by transketolase: PHACADRAFT_209241.
Step 9: D-Fructose 6-phosphate <=> alpha-D-Glucose 6-phosphate. alpha-D-Glucose 6-phosphate <=> D-Fructose 6-phosphate (R13199, EC 5.3.1.9). Catalysed by glucose-6-phosphate isomerase: PHACADRAFT_172519.
Step 10: alpha-D-Glucose 6-phosphate <=> beta-D-Glucose 6-phosphate (R02739, EC 5.1.3.15, 5.3.1.9). Catalysed by glucose-6-phosphate 1-epimerase: PHACADRAFT_247363; glucose-6-phosphate isomerase: PHACADRAFT_172519.

## Reaction sequence 5
Step 1: Pyruvate <=> (S)-2-Acetolactate. (S)-2-Acetolactate + CO2 <=> 2 Pyruvate (R00226, EC 2.2.1.6). Catalysed by acetolactate synthase I/II/III large subunit: PHACADRAFT_255705; acetolactate synthase I/III small subunit: PHACADRAFT_258278.
Step 2: (S)-2-Acetolactate <=> 3-Hydroxy-3-methyl-2-oxobutanoic acid (R05071, EC 1.1.1.86). Catalysed by ketol-acid reductoisomerase: PHACADRAFT_28840.
Step 3: 3-Hydroxy-3-methyl-2-oxobutanoic acid => (R)-2,3-Dihydroxy-3-methylbutanoate. (R)-2,3-Dihydroxy-3-methylbutanoate + NADP+ <=> 3-Hydroxy-3-methyl-2-oxobutanoic acid + NADPH + H+ (R04440, EC 1.1.1.86). Catalysed by ketol-acid reductoisomerase: PHACADRAFT_28840.
  Alternative to steps 2-3: (S)-2-Acetolactate => (R)-2,3-Dihydroxy-3-methylbutanoate. (R)-2,3-Dihydroxy-3-methylbutanoate + NADP+ <=> (S)-2-Acetolactate + NADPH + H+ (R04439, EC 1.1.1.86). Catalysed by ketol-acid reductoisomerase: PHACADRAFT_28840.
Step 4: (R)-2,3-Dihydroxy-3-methylbutanoate <=> 3-Methyl-2-oxobutanoic acid. (R)-2,3-Dihydroxy-3-methylbutanoate <=> 3-Methyl-2-oxobutanoic acid + H2O (R04441, EC 4.2.1.9). Catalysed by dihydroxy-acid dehydratase: PHACADRAFT_257968, PHACADRAFT_262219.
Step 5: 3-Methyl-2-oxobutanoic acid <=> L-Valine. L-Valine + 2-Oxoglutarate <=> 3-Methyl-2-oxobutanoic acid + L-Glutamate (R01214, EC 2.6.1.42). Catalysed by branched-chain amino acid aminotransferase: PHACADRAFT_246709, PHACADRAFT_247124.
Step 6: New starting compound: 2-Oxobutanoate <=> (S)-2-Aceto-2-hydroxybutanoate. Pyruvate + 2-Oxobutanoate <=> (S)-2-Aceto-2-hydroxybutanoate + CO2 (R08648, EC 2.2.1.6). Catalysed by acetolactate synthase I/II/III large subunit: PHACADRAFT_255705; acetolactate synthase I/III small subunit: PHACADRAFT_258278.
Step 7: (S)-2-Aceto-2-hydroxybutanoate <=> (R)-3-Hydroxy-3-methyl-2-oxopentanoate (R05069, EC 1.1.1.86). Catalysed by ketol-acid reductoisomerase: PHACADRAFT_28840.
Step 8: (R)-3-Hydroxy-3-methyl-2-oxopentanoate => (R)-2,3-Dihydroxy-3-methylpentanoate. (R)-2,3-Dihydroxy-3-methylpentanoate + NADP+ <=> (R)-3-Hydroxy-3-methyl-2-oxopentanoate + NADPH + H+ (R05068, EC 1.1.1.86). Catalysed by ketol-acid reductoisomerase: PHACADRAFT_28840.
Step 9: (R)-2,3-Dihydroxy-3-methylpentanoate <=> (S)-3-Methyl-2-oxopentanoic acid. (R)-2,3-Dihydroxy-3-methylpentanoate <=> (S)-3-Methyl-2-oxopentanoic acid + H2O (R05070, EC 4.2.1.9). Catalysed by dihydroxy-acid dehydratase: PHACADRAFT_257968, PHACADRAFT_262219.
Step 10: (S)-3-Methyl-2-oxopentanoic acid <=> L-Isoleucine. L-Isoleucine + 2-Oxoglutarate <=> (S)-3-Methyl-2-oxopentanoic acid + L-Glutamate (R02199, EC 2.6.1.42). Catalysed by branched-chain amino acid aminotransferase: PHACADRAFT_246709, PHACADRAFT_247124.

## Reaction sequence 6
Step 1: 2-Oxoglutarate + Acetyl-CoA <=> (R)-2-Hydroxybutane-1,2,4-tricarboxylate. Acetyl-CoA + H2O + 2-Oxoglutarate <=> (R)-2-Hydroxybutane-1,2,4-tricarboxylate + CoA (R00271, EC 2.3.3.14). Catalysed by homocitrate synthase: PHACADRAFT_159123.
Step 2: (R)-2-Hydroxybutane-1,2,4-tricarboxylate <=> (Z)-But-1-ene-1,2,4-tricarboxylate. (R)-2-Hydroxybutane-1,2,4-tricarboxylate <=> (Z)-But-1-ene-1,2,4-tricarboxylate + H2O (R03444, EC 4.2.1.-). Catalysed by homoaconitase: PHACADRAFT_133836.
Step 3: (Z)-But-1-ene-1,2,4-tricarboxylate <=> Homoisocitrate. Homoisocitrate <=> (Z)-But-1-ene-1,2,4-tricarboxylate + H2O (R04371, EC 4.2.1.36). Catalysed by homoaconitate hydratase: PHACADRAFT_252820.
Step 4: Homoisocitrate <=> 2-Oxoadipate. Homoisocitrate + NAD+ <=> 2-Oxoadipate + CO2 + NADH + H+ (R01934, EC 1.1.1.87). Catalysed by homoisocitrate dehydrogenase: PHACADRAFT_249972.
Step 5: 2-Oxoadipate <=> L-2-Aminoadipate. L-2-Aminoadipate + 2-Oxoglutarate <=> 2-Oxoadipate + L-Glutamate (R01939, EC 2.6.1.39). Catalysed by aromatic amino acid aminotransferase I / 2-aminoadipate transaminase: PHACADRAFT_250454, PHACADRAFT_28172.
Step 6: L-2-Aminoadipate <=> L-2-Aminoadipate adenylate. L-2-Aminoadipate + ATP <=> L-2-Aminoadipate adenylate + Diphosphate (R03098, EC 1.2.1.95). Catalysed by L-2-aminoadipate reductase: PHACADRAFT_118411.
Step 7: L-2-Aminoadipate adenylate <=> alpha-Aminoadipoyl-S-acyl enzyme. L-2-Aminoadipate adenylate + Holo-Lys2 <=> alpha-Aminoadipoyl-S-acyl enzyme + AMP (R04863, EC 1.2.1.95). Catalysed by L-2-aminoadipate reductase: PHACADRAFT_118411.
Step 8: alpha-Aminoadipoyl-S-acyl enzyme <=> L-2-Aminoadipate 6-semialdehyde. alpha-Aminoadipoyl-S-acyl enzyme + NADPH + H+ <=> L-2-Aminoadipate 6-semialdehyde + Holo-Lys2 + NADP+ (R04390, EC 1.2.1.95). Catalysed by L-2-aminoadipate reductase: PHACADRAFT_118411.
Step 9: L-2-Aminoadipate 6-semialdehyde <=> N6-(L-1,3-Dicarboxypropyl)-L-lysine. N6-(L-1,3-Dicarboxypropyl)-L-lysine + NADP+ + H2O <=> L-Glutamate + L-2-Aminoadipate 6-semialdehyde + NADPH + H+ (R02315, EC 1.5.1.10). Catalysed by spermidine synthase / saccharopine dehydrogenase (NADP+, L-glutamate-forming): PHACADRAFT_187523, PHACADRAFT_262714.
Step 10: N6-(L-1,3-Dicarboxypropyl)-L-lysine <=> L-Lysine. N6-(L-1,3-Dicarboxypropyl)-L-lysine + NAD+ + H2O <=> L-Lysine + 2-Oxoglutarate + NADH + H+ (R00715, EC 1.5.1.7). Catalysed by saccharopine dehydrogenase (NAD+, L-lysine forming): PHACADRAFT_84219.

## Reaction sequence 7
Step 1: alpha-D-Glucose <=> alpha-D-Glucose 6-phosphate. ATP + alpha-D-Glucose <=> ADP + alpha-D-Glucose 6-phosphate (R01786, EC 2.7.1.1). Catalysed by hexokinase: PHACADRAFT_250162, PHACADRAFT_255001.
Step 2: alpha-D-Glucose 6-phosphate <=> D-Fructose 6-phosphate. Reaction R13199 (PHACADRAFT_172519), as in step 9 of reaction sequence 4.
Step 3: D-Fructose 6-phosphate <=> D-Fructose 1,6-bisphosphate. ATP + D-Fructose 6-phosphate <=> ADP + D-Fructose 1,6-bisphosphate (R00756, EC 2.7.1.11). Catalysed by 6-phosphofructokinase 1: PHACADRAFT_252630.
Step 4: D-Fructose 1,6-bisphosphate <=> Glycerone phosphate + D-Glyceraldehyde 3-phosphate (R01068, EC 4.1.2.13). Catalysed by fructose-bisphosphate aldolase, class II: PHACADRAFT_251772.
Step 5: Glycerone phosphate <=> D-Glyceraldehyde 3-phosphate. D-Glyceraldehyde 3-phosphate <=> Glycerone phosphate (R01015, EC 5.3.1.1). Catalysed by triosephosphate isomerase (TIM): PHACADRAFT_259404.
Step 6: D-Glyceraldehyde 3-phosphate <=> 3-Phospho-D-glyceroyl phosphate. D-Glyceraldehyde 3-phosphate + Orthophosphate + NAD+ <=> 3-Phospho-D-glyceroyl phosphate + NADH + H+ (R01061, EC 1.2.1.12). Catalysed by glyceraldehyde 3-phosphate dehydrogenase (phosphorylating): PHACADRAFT_261268.
Step 7: 3-Phospho-D-glyceroyl phosphate <=> 3-Phospho-D-glycerate. ATP + 3-Phospho-D-glycerate <=> ADP + 3-Phospho-D-glyceroyl phosphate (R01512, EC 2.7.2.3). Catalysed by phosphoglycerate kinase: PHACADRAFT_256687.
Step 8: 3-Phospho-D-glycerate <=> 2-Phospho-D-glycerate. 2-Phospho-D-glycerate <=> 3-Phospho-D-glycerate (R01518, EC 5.4.2.12). Catalysed by 2,3-bisphosphoglycerate-independent phosphoglycerate mutase: PHACADRAFT_251664.
Step 9: 2-Phospho-D-glycerate <=> Phosphoenolpyruvate. 2-Phospho-D-glycerate <=> Phosphoenolpyruvate + H2O (R00658, EC 4.2.1.11). Catalysed by enolase 1/2/3: PHACADRAFT_248428.
Step 10: Phosphoenolpyruvate <=> Pyruvate. ATP + Pyruvate <=> ADP + Phosphoenolpyruvate (R00200, EC 2.7.1.40). Catalysed by pyruvate kinase: PHACADRAFT_111557.

## Reaction sequence 8
Step 1: ADP <=> dADP. dADP + Thioredoxin disulfide + H2O <=> Thioredoxin + ADP (R02017, EC 1.17.4.1). Catalysed by ribonucleoside-diphosphate reductase subunit M1: PHACADRAFT_261748; ribonucleoside-diphosphate reductase subunit M2: PHACADRAFT_249824, PHACADRAFT_249825.
Step 2: dADP <=> dATP. ATP + dADP <=> ADP + dATP (R01137, EC 2.7.4.6). Catalysed by nucleoside-diphosphate kinase: PHACADRAFT_256546.
Step 3: New starting compound: GDP <=> dGDP. dGDP + Thioredoxin disulfide + H2O <=> GDP + Thioredoxin (R02019, EC 1.17.4.1). Catalysed by ribonucleoside-diphosphate reductase subunit M1: PHACADRAFT_261748; ribonucleoside-diphosphate reductase subunit M2: PHACADRAFT_249824, PHACADRAFT_249825.
Step 4: dGDP <=> dGTP. ATP + dGDP <=> ADP + dGTP (R01857, EC 2.7.4.6). Catalysed by nucleoside-diphosphate kinase: PHACADRAFT_256546.
Step 5: New starting compound: CDP <=> dCDP. dCDP + Thioredoxin disulfide + H2O <=> Thioredoxin + CDP (R02024, EC 1.17.4.1). Catalysed by ribonucleoside-diphosphate reductase subunit M1: PHACADRAFT_261748; ribonucleoside-diphosphate reductase subunit M2: PHACADRAFT_249824, PHACADRAFT_249825.
Step 6: dCDP <=> dCTP. ATP + dCDP <=> ADP + dCTP (R02326, EC 2.7.4.6). Catalysed by nucleoside-diphosphate kinase: PHACADRAFT_256546.
Step 7: New starting compound: UDP <=> dUDP. dUDP + Thioredoxin disulfide + H2O <=> Thioredoxin + UDP (R02018, EC 1.17.4.1). Catalysed by ribonucleoside-diphosphate reductase subunit M1: PHACADRAFT_261748; ribonucleoside-diphosphate reductase subunit M2: PHACADRAFT_249824, PHACADRAFT_249825.
Step 8: dUDP <=> dUTP. ATP + dUDP <=> ADP + dUTP (R02331, EC 2.7.4.6). Catalysed by nucleoside-diphosphate kinase: PHACADRAFT_256546.

## Reaction sequence 9
Step 1: Oxaloacetate <=> Phosphoenolpyruvate. ATP + Oxaloacetate <=> ADP + Phosphoenolpyruvate + CO2 (R00341, EC 4.1.1.49). Catalysed by phosphoenolpyruvate carboxykinase (ATP): PHACADRAFT_257564.
Step 2: Phosphoenolpyruvate <=> 2-Phospho-D-glycerate. Reaction R00658 (PHACADRAFT_248428), as in step 9 of reaction sequence 7.
Step 3: 2-Phospho-D-glycerate <=> 3-Phospho-D-glycerate. Reaction R01518 (PHACADRAFT_251664), as in step 8 of reaction sequence 7.
Step 4: 3-Phospho-D-glycerate <=> 3-Phospho-D-glyceroyl phosphate. Reaction R01512 (PHACADRAFT_256687), as in step 7 of reaction sequence 7.
Step 5: 3-Phospho-D-glyceroyl phosphate <=> D-Glyceraldehyde 3-phosphate. Reaction R01061 (PHACADRAFT_261268), as in step 6 of reaction sequence 7.
Step 6: D-Glyceraldehyde 3-phosphate <=> Glycerone phosphate. Reaction R01015 (PHACADRAFT_259404), as in step 5 of reaction sequence 7.
Step 7: Glycerone phosphate + D-Glyceraldehyde 3-phosphate <=> D-Fructose 1,6-bisphosphate. Reaction R01068 (PHACADRAFT_251772), as in step 4 of reaction sequence 7.
Step 8: D-Fructose 1,6-bisphosphate <=> D-Fructose 6-phosphate. D-Fructose 1,6-bisphosphate + H2O <=> D-Fructose 6-phosphate + Orthophosphate (R00762, EC 3.1.3.11). Catalysed by fructose-1,6-bisphosphatase I: PHACADRAFT_256157.

## Reaction sequence 10
Step 1: Glycine <=> 5-Aminolevulinate. Succinyl-CoA + Glycine <=> 5-Aminolevulinate + CoA + CO2 (R00830, EC 2.3.1.37). Catalysed by 5-aminolevulinate synthase: PHACADRAFT_249961.
Step 2: 5-Aminolevulinate <=> Porphobilinogen. 2 5-Aminolevulinate <=> Porphobilinogen + 2 H2O (R00036, EC 4.2.1.24). Catalysed by porphobilinogen synthase: PHACADRAFT_257440.
Step 3: Porphobilinogen <=> Hydroxymethylbilane. 4 Porphobilinogen + H2O <=> Hydroxymethylbilane + 4 Ammonia (R00084, EC 2.5.1.61). Catalysed by hydroxymethylbilane synthase: PHACADRAFT_246225.
Step 4: Hydroxymethylbilane <=> Uroporphyrinogen III. Hydroxymethylbilane <=> Uroporphyrinogen III + H2O (R03165, EC 4.2.1.75). Catalysed by uroporphyrinogen-III synthase: PHACADRAFT_149738.
Step 5: Uroporphyrinogen III <=> Coproporphyrinogen III. Uroporphyrinogen III <=> Coproporphyrinogen III + 4 CO2 (R03197, EC 4.1.1.37). Catalysed by uroporphyrinogen decarboxylase: PHACADRAFT_250262.
Step 6: Coproporphyrinogen III <=> Protoporphyrinogen IX. Coproporphyrinogen III + Oxygen <=> Protoporphyrinogen IX + 2 CO2 + 2 H2O (R03220, EC 1.3.3.3). Catalysed by coproporphyrinogen III oxidase: PHACADRAFT_254083, PHACADRAFT_265663.
Step 7: Protoporphyrinogen IX <=> Protoporphyrin. Protoporphyrinogen IX + 3 Oxygen <=> Protoporphyrin + 3 Hydrogen peroxide (R03222, EC 1.3.3.4). Catalysed by protoporphyrinogen/coproporphyrinogen III oxidase: PHACADRAFT_182091.

This pathway is Metabolic pathways - Phanerochaete carnosa.
KEGG pathway pco01100
Class: Pathway map
